# Metabolic pathways - Streptomyces sp. Mg1 (part 9 of 9)
KEGG pathway strm01100
Organism: Streptomyces sp. Mg1 (Prokaryotes > Bacteria > Actinomycetota > Streptomyces)
Projected from a reference pathway through KEGG orthologs, so not all of it need apply to this organism.

## Further reactions
- 5-Methylcytosine <=> Thymine. 5-Methylcytosine + H2O <=> Thymine + Ammonia (R01411, EC 3.5.4.1). Catalysed by cytosine/creatinine deaminase: M444_19060, M444_20550.
- D-Xylose <=> D-Xylonolactone. D-Xylose + NAD+ <=> D-Xylonolactone + NADH + H+ (R01429, EC 1.1.1.121, 1.1.1.175). Catalysed by D-xylose 1-dehydrogenase (NADP+, D-xylono-1,5-lactone-forming): M444_32545.
- D-Xylose <=> D-Xylonolactone. D-Xylose + NADP+ <=> D-Xylonolactone + NADPH + H+ (R01430, EC 1.1.1.179). Catalysed by D-xylose 1-dehydrogenase (NADP+, D-xylono-1,5-lactone-forming): M444_32545.
- Cob(I)alamin <=> Cobamide coenzyme. ATP + Cob(I)alamin <=> Triphosphate + Cobamide coenzyme (R01492, EC 2.5.1.17). Catalysed by cob(I)alamin adenosyltransferase: M444_23585; cob(I)alamin adenosyltransferase: M444_09655.
- Deoxycytidine <=> dCMP. dCMP + H2O <=> Deoxycytidine + Orthophosphate (R01664, EC 3.1.3.5). Catalysed by 5'-nucleotidase: M444_16595, M444_30205; 5'-nucleotidase: M444_13585.
- Pyridoxal <=> Pyridoxine. Pyridoxine + NADP+ <=> Pyridoxal + NADPH + H+ (R01708, EC 1.1.1.65). Catalysed by pyridoxine 4-dehydrogenase: M444_02780, M444_30820.
- Pyridoxal <=> Pyridoxamine. Pyridoxamine + H2O + Oxygen <=> Pyridoxal + Ammonia + Hydrogen peroxide (R01710, EC 1.4.3.5). Catalysed by pyridoxamine 5'-phosphate oxidase: M444_15675, M444_15925.
- Pyridoxal <=> Pyridoxine. Pyridoxine + Oxygen <=> Pyridoxal + Hydrogen peroxide (R01711, EC 1.4.3.5). Catalysed by pyridoxamine 5'-phosphate oxidase: M444_15675, M444_15925.
- (R)-S-Lactoylglutathione <=> (R)-Lactate. (R)-S-Lactoylglutathione + H2O <=> Glutathione + (R)-Lactate (R01736, EC 3.1.2.6). Catalysed by hydroxyacylglutathione hydrolase: M444_01055, M444_03155, M444_07890, M444_25965, M444_25990, M444_38195.
- O-Acetyl-L-homoserine <=> L-Homocysteine. O-Acetyl-L-homoserine + Thiosulfate + Thioredoxin + H+ <=> L-Homocysteine + Sulfite + Thioredoxin disulfide + Acetate (R02026). Catalysed by cystathionine gamma-synthase: M444_21730.
- Imidazole-4-acetaldehyde <=> Imidazole-4-acetate. Imidazole-4-acetaldehyde + NAD+ + H2O <=> Imidazole-4-acetate + NADH + H+ (R04065, EC 1.2.1.3). Catalysed by aldehyde dehydrogenase (NAD+): M444_07555, M444_08865, M444_11760, M444_19435, M444_21565, M444_28055.
- Mannitol <=> D-Mannitol 1-phosphate. D-Mannitol 1-phosphate + H2O <=> Mannitol + Orthophosphate (R02167, EC 3.1.3.22). Catalysed by mannitol-1-/sugar-/sorbitol-6-phosphatase: M444_11845.
- Nicotinamide-beta-riboside <=> Nicotinamide. Nicotinamide-beta-riboside + Orthophosphate <=> Nicotinamide + alpha-D-Ribose 1-phosphate (R02294, EC 2.4.2.1). Catalysed by purine-nucleoside phosphorylase: M444_21620.
- Nicotinamide-beta-riboside <=> Nicotinamide D-ribonucleotide. Nicotinamide D-ribonucleotide + H2O <=> Nicotinamide-beta-riboside + Orthophosphate (R02323, EC 3.1.3.5). Catalysed by 5'-nucleotidase: M444_16595, M444_30205; 5'-nucleotidase: M444_13585.
- Nicotinamide D-ribonucleotide <=> NAD+. NAD+ + H2O <=> AMP + Nicotinamide D-ribonucleotide (R00103, EC 3.6.1.22). Catalysed by NAD+ diphosphatase: M444_22725.
- Nicotinamide D-ribonucleotide <=> NAD+. ATP + Nicotinamide D-ribonucleotide <=> Diphosphate + NAD+ (R00137, EC 2.7.7.1, 2.7.7.18). Catalysed by nicotinate-nucleotide adenylyltransferase: M444_12610; HTH-type transcriptional regulator, transcriptional repressor of NAD biosynthesis genes: M444_09170.
- Nicotinamide D-ribonucleotide <=> Nicotinate D-ribonucleotide. Nicotinamide D-ribonucleotide + H2O <=> Nicotinate D-ribonucleotide + Ammonia (R02322, EC 3.5.1.42). Catalysed by nicotinamide-nucleotide amidase: M444_25390.
- Nicotinamide-beta-riboside <=> Nicotinamide D-ribonucleotide. ATP + Nicotinamide-beta-riboside <=> ADP + Nicotinamide D-ribonucleotide (R02324, EC 2.7.1.22). Catalysed by HTH-type transcriptional regulator, transcriptional repressor of NAD biosynthesis genes: M444_09170.
- Deoxycytidine <=> Deoxyuridine. Deoxycytidine + H2O <=> Deoxyuridine + Ammonia (R02485, EC 3.5.4.5). Catalysed by cytidine deaminase: M444_00460, M444_21475.
- Deoxyuridine <=> dUMP. ATP + Deoxyuridine <=> ADP + dUMP (R02099, EC 2.7.1.21). Catalysed by thymidine kinase: M444_25835.
- Deoxyuridine <=> dUMP. dUMP + H2O <=> Deoxyuridine + Orthophosphate (R02102, EC 3.1.3.5). Catalysed by 5'-nucleotidase: M444_16595, M444_30205; 5'-nucleotidase: M444_13585.
- Deoxyuridine <=> Uracil. Deoxyuridine + Orthophosphate <=> Uracil + 2-Deoxy-D-ribose 1-phosphate (R02484, EC 2.4.2.4, 2.4.2.1). Catalysed by thymidine phosphorylase: M444_21480; purine-nucleoside phosphorylase: M444_21620.
- beta-D-Fructose 6-phosphate <=> alpha-D-Glucose 6-phosphate. alpha-D-Glucose 6-phosphate <=> beta-D-Fructose 6-phosphate (R02740, EC 5.3.1.9). Catalysed by glucose-6-phosphate isomerase: M444_09900.
- 2-Deoxy-D-ribose 5-phosphate <=> D-Glyceraldehyde 3-phosphate. 2-Deoxy-D-ribose 5-phosphate <=> D-Glyceraldehyde 3-phosphate + Acetaldehyde (R01066, EC 4.1.2.4). Catalysed by deoxyribose-phosphate aldolase: M444_21560.
- 2-Deoxy-D-ribose 5-phosphate <=> Deoxyribose. 2-Deoxy-D-ribose 5-phosphate + ADP <=> Deoxyribose + ATP (R02750, EC 2.7.1.15). Catalysed by ribokinase: M444_00855, M444_10410.
- 3-Oxoacyl-[acyl-carrier protein] <=> (3R)-3-Hydroxyacyl-[acyl-carrier protein]. (3R)-3-Hydroxyacyl-[acyl-carrier protein] + NADP+ <=> 3-Oxoacyl-[acyl-carrier protein] + NADPH + H+ (R02767, EC 1.1.1.100). Catalysed by 3-oxoacyl-[acyl-carrier protein] reductase: M444_09450, M444_09560, M444_10285, M444_25400, M444_28305, M444_29975, M444_35350.
- UDP-N-acetylmuramoyl-L-alanine <=> UDP-N-acetylmuramoyl-L-alanyl-D-glutamate. ATP + UDP-N-acetylmuramoyl-L-alanine + D-Glutamate <=> ADP + Orthophosphate + UDP-N-acetylmuramoyl-L-alanyl-D-glutamate (R02783, EC 6.3.2.9). Catalysed by UDP-N-acetylmuramoylalanine--D-glutamate ligase: murD (M444_10675).
- UDP-N-acetylmuramoyl-L-alanyl-gamma-D-glutamyl-L-lysine <=> UDPMurNAc(oyl-L-Ala-D-gamma-Glu-L-Lys-D-Ala-D-Ala). ATP + UDP-N-acetylmuramoyl-L-alanyl-gamma-D-glutamyl-L-lysine + D-Alanyl-D-alanine <=> ADP + Orthophosphate + UDPMurNAc(oyl-L-Ala-D-gamma-Glu-L-Lys-D-Ala-D-Ala) (R04573, EC 6.3.2.10). Catalysed by UDP-N-acetylmuramoyl-tripeptide--D-alanyl-D-alanine ligase: M444_10685.
- UDPMurNAc(oyl-L-Ala-D-gamma-Glu-L-Lys-D-Ala-D-Ala) <=> MurAc(oyl-L-Ala-D-gamma-Glu-L-Lys-D-Ala-D-Ala)-diphospho-undecaprenol. UDPMurNAc(oyl-L-Ala-D-gamma-Glu-L-Lys-D-Ala-D-Ala) + di-trans,poly-cis-Undecaprenyl phosphate <=> UMP + MurAc(oyl-L-Ala-D-gamma-Glu-L-Lys-D-Ala-D-Ala)-diphospho-undecaprenol (R05629, EC 2.7.8.13). Catalysed by phospho-N-acetylmuramoyl-pentapeptide-transferase: M444_10680.
- MurAc(oyl-L-Ala-D-gamma-Glu-L-Lys-D-Ala-D-Ala)-diphospho-undecaprenol <=> Undecaprenyl-diphospho-N-acetylmuramoyl-(N-acetylglucosamine)-L-alanyl-gamma-D-glutamyl-L-lysyl-D-alanyl-D-alanine. MurAc(oyl-L-Ala-D-gamma-Glu-L-Lys-D-Ala-D-Ala)-diphospho-undecaprenol + UDP-N-acetyl-alpha-D-glucosamine <=> Undecaprenyl-diphospho-N-acetylmuramoyl-(N-acetylglucosamine)-L-alanyl-gamma-D-glutamyl-L-lysyl-D-alanyl-D-alanine + UDP (R05662, EC 2.4.1.227). Catalysed by UDP-N-acetylglucosamine--N-acetylmuramyl-(pentapeptide) pyrophosphoryl-undecaprenol N-acetylglucosamine transferase: M444_02450, M444_10665.
- Undecaprenyl-diphospho-N-acetylmuramoyl-(N-acetylglucosamine)-L-alanyl-gamma-D-glutamyl-L-lysyl-D-alanyl-D-alanine <=> Undecaprenyl-diphospho-N-acetylmuramoyl-(N-acetylglucosamine)-L-alanyl-D-isoglutaminyl-L-lysyl-D-alanyl-D-alanine. ATP + Undecaprenyl-diphospho-N-acetylmuramoyl-(N-acetylglucosamine)-L-alanyl-gamma-D-glutamyl-L-lysyl-D-alanyl-D-alanine + Ammonia <=> ADP + Orthophosphate + Undecaprenyl-diphospho-N-acetylmuramoyl-(N-acetylglucosamine)-L-alanyl-D-isoglutaminyl-L-lysyl-D-alanyl-D-alanine (R05030, EC 6.3.5.13). Catalysed by lipid II isoglutaminyl synthase (glutamine-hydrolysing): M444_28670; lipid II isoglutaminyl synthase (glutamine-hydrolysing): M444_28675.
- XTP <=> Xanthosine 5'-phosphate. XTP + H2O <=> Xanthosine 5'-phosphate + Diphosphate (R02720, EC 3.6.1.66). Catalysed by XTP/dITP diphosphohydrolase: M444_13750.
- Pantetheine <=> Pantetheine 4'-phosphate. ATP + Pantetheine <=> ADP + Pantetheine 4'-phosphate (R02971, EC 2.7.1.33). Catalysed by type I pantothenate kinase: M444_20880; type III pantothenate kinase: M444_19695.
- UDP-N-acetylmuramoyl-L-alanine <=> UDP-N-acetylmuramate. ATP + UDP-N-acetylmuramate + L-Alanine <=> ADP + Orthophosphate + UDP-N-acetylmuramoyl-L-alanine (R03193, EC 6.3.2.8). Catalysed by UDP-N-acetylmuramate--alanine ligase: M444_26610.
- O-Acetyl-L-homoserine <=> L-Cystathionine. O-Acetyl-L-homoserine + L-Cysteine <=> L-Cystathionine + Acetate (R03217, EC 2.5.1.48). Catalysed by cystathionine gamma-synthase: M444_21730.
- 4-Trimethylammoniobutanal <=> 4-Trimethylammoniobutanoate. 4-Trimethylammoniobutanal + NAD+ + H2O <=> 4-Trimethylammoniobutanoate + NADH + H+ (R03283, EC 1.2.1.3). Catalysed by aldehyde dehydrogenase (NAD+): M444_07555, M444_08865, M444_11760, M444_19435, M444_21565, M444_28055.
- 2',3'-Cyclic AMP <=> 3'-AMP. 2',3'-Cyclic AMP + H2O <=> 3'-AMP (R03537, EC 3.1.4.16). Catalysed by 2',3'-cyclic-nucleotide 2'-phosphodiesterase / 3'-nucleotidase: M444_10190.
- 3'-AMP <=> Adenosine. 3'-AMP + H2O <=> Adenosine + Orthophosphate (R01562, EC 3.1.3.6). Catalysed by 2',3'-cyclic-nucleotide 2'-phosphodiesterase / 3'-nucleotidase: M444_10190.
- 2',3'-Cyclic UMP <=> 3'-UMP. 2',3'-Cyclic UMP + H2O <=> 3'-UMP (R03538, EC 3.1.4.16). Catalysed by 2',3'-cyclic-nucleotide 2'-phosphodiesterase / 3'-nucleotidase: M444_10190.
- 3'-UMP <=> Uridine. 3'-UMP + H2O <=> Uridine + Orthophosphate (R01877, EC 3.1.3.6). Catalysed by 2',3'-cyclic-nucleotide 2'-phosphodiesterase / 3'-nucleotidase: M444_10190.
- Cyanate <=> Carbamate. Cyanate + H+ + HCO3- <=> CO2 + Carbamate (R03546, EC 4.2.1.104). Catalysed by cyanate lyase: M444_04395.
- Carbamate <=> Carbamoyl phosphate. ATP + Carbamate <=> ADP + Carbamoyl phosphate (R01395, EC 6.3.5.5). Catalysed by carbamoyl-phosphate synthase large subunit: carB; carbamoyl-phosphate synthase small subunit: M444_07750.
- D-Allose 6-phosphate <=> D-Allulose 6-phosphate (R09030, EC 5.3.1.6). Catalysed by ribose 5-phosphate isomerase B: M444_12865, M444_33775.
- L-Selenocysteine <=> L-Alanine + Hydrogen selenide. L-Selenocysteine + Reduced acceptor <=> Hydrogen selenide + L-Alanine + Acceptor (R03599, EC 4.4.1.16). Catalysed by cysteine desulfurase / selenocysteine lyase: M444_09810.
- 5,6-Dihydroxyindole <=> Indole-5,6-quinone. 2 5,6-Dihydroxyindole + Oxygen <=> 2 Indole-5,6-quinone + 2 H2O (R04884, EC 1.14.18.1). Catalysed by tyrosinase: M444_30700, M444_30770.
- Phylloquinone <=> Phylloquinol. Phylloquinone + NADH + H+ <=> Phylloquinol + NAD+ (R03816, EC 1.6.5.2). Catalysed by NAD(P)H dehydrogenase (quinone): M444_20425.
- Glutaminyl-tRNA <=> L-Glutamyl-tRNA(Gln). Glutaminyl-tRNA + L-Glutamate + Orthophosphate + ADP <=> L-Glutamyl-tRNA(Gln) + L-Glutamine + ATP + H2O (R03905, EC 6.3.5.7). Catalysed by aspartyl-tRNA(Asn)/glutamyl-tRNA(Gln) amidotransferase subunit A: M444_24180; aspartyl-tRNA(Asn)/glutamyl-tRNA(Gln) amidotransferase subunit B: M444_24190; aspartyl-tRNA(Asn)/glutamyl-tRNA(Gln) amidotransferase subunit C: M444_24175.
- 2',3'-Cyclic CMP <=> 3'-CMP. 2',3'-Cyclic CMP + H2O <=> 3'-CMP (R03929, EC 3.1.4.16). Catalysed by 2',3'-cyclic-nucleotide 2'-phosphodiesterase / 3'-nucleotidase: M444_10190.
- 3'-CMP <=> Cytidine. 3'-CMP + H2O <=> Cytidine + Orthophosphate (R02370, EC 3.1.3.6). Catalysed by 2',3'-cyclic-nucleotide 2'-phosphodiesterase / 3'-nucleotidase: M444_10190.
- 3-Hydroxyisovaleryl-CoA <=> 3-Methylcrotonyl-CoA. 3-Hydroxyisovaleryl-CoA <=> 3-Methylcrotonyl-CoA + H2O (R04137, EC 4.2.1.17). Catalysed by enoyl-CoA hydratase: M444_23995, M444_29270; 3-hydroxyacyl-CoA dehydrogenase / enoyl-CoA hydratase / 3-hydroxybutyryl-CoA epimerase: M444_28005.
- Globoside <=> alpha-D-Galactosyl-(1->4)-beta-D-galactosyl-(1->4)-beta-D-glucosyl-(1<->1)-ceramide. alpha-D-Galactosyl-(1->4)-beta-D-galactosyl-(1->4)-beta-D-glucosyl-(1<->1)-ceramide + N-Acetyl-D-galactosamine <=> Globoside + H2O (R04184, EC 3.2.1.52). Catalysed by hexosaminidase: M444_13365, M444_13960, M444_30545.
- alpha-D-Galactosyl-(1->4)-beta-D-galactosyl-(1->4)-beta-D-glucosyl-(1<->1)-ceramide <=> Lactosylceramide. alpha-D-Galactosyl-(1->4)-beta-D-galactosyl-(1->4)-beta-D-glucosyl-(1<->1)-ceramide + H2O <=> D-Galactose + Lactosylceramide (R03618, EC 3.2.1.22). Catalysed by alpha-galactosidase: M444_06680.
- (2S,3S)-3-Hydroxy-2-methylbutanoyl-CoA <=> 2-Methylacetoacetyl-CoA. (2S,3S)-3-Hydroxy-2-methylbutanoyl-CoA + NAD+ <=> 2-Methylacetoacetyl-CoA + NADH + H+ (R04203, EC 1.1.1.35). Catalysed by 3-hydroxyacyl-CoA dehydrogenase / enoyl-CoA hydratase / 3-hydroxybutyryl-CoA epimerase: M444_28005.
- (2S,3S)-3-Hydroxy-2-methylbutanoyl-CoA <=> 2-Methylbut-2-enoyl-CoA. (2S,3S)-3-Hydroxy-2-methylbutanoyl-CoA <=> 2-Methylbut-2-enoyl-CoA + H2O (R04204, EC 4.2.1.17). Catalysed by enoyl-CoA hydratase: M444_23995, M444_29270; 3-hydroxyacyl-CoA dehydrogenase / enoyl-CoA hydratase / 3-hydroxybutyryl-CoA epimerase: M444_28005.
- 2-Methylbut-2-enoyl-CoA <=> (S)-2-Methylbutanoyl-CoA. (S)-2-Methylbutanoyl-CoA + Acceptor <=> 2-Methylbut-2-enoyl-CoA + Reduced acceptor (R03172, EC 1.3.8.5, 1.3.8.7). Catalysed by acyl-CoA dehydrogenase: M444_04955, M444_08785, M444_26265, M444_28810; short-chain 2-methylacyl-CoA dehydrogenase: M444_13330.
- O-1-Alk-1-enyl-2-acyl-sn-glycero-3-phosphoethanolamine <=> 1-Alkenyl-2-acylglycerol. O-1-Alk-1-enyl-2-acyl-sn-glycero-3-phosphoethanolamine + H2O <=> 1-Alkenyl-2-acylglycerol + Ethanolamine phosphate (R07381, EC 3.1.4.3). Catalysed by phospholipase C: M444_24335, M444_26630.
- N-Acetyl-D-galactosaminyl-(N-acetylneuraminyl)-D-galactosyl-D-glucosylceramide <=> GM3. N-Acetyl-D-galactosaminyl-(N-acetylneuraminyl)-D-galactosyl-D-glucosylceramide + H2O <=> GM3 + N-Acetyl-D-galactosamine (R04586, EC 3.2.1.52). Catalysed by hexosaminidase: M444_13365, M444_13960, M444_30545.
- 3-(3-Hydroxyphenyl)propanoic acid <=> 3-(2,3-Dihydroxyphenyl)propanoate. 3-(3-Hydroxyphenyl)propanoic acid + Oxygen + NADH + H+ <=> 3-(2,3-Dihydroxyphenyl)propanoate + H2O + NAD+ (R06786, EC 1.14.13.127). Catalysed by 3-(3-hydroxy-phenyl)propionate hydroxylase: M444_36445, M444_36490.
- Phenylpropanoate <=> cis-3-(Carboxy-ethyl)-3,5-cyclo-hexadiene-1,2-diol. Phenylpropanoate + Oxygen + NADH + H+ <=> cis-3-(Carboxy-ethyl)-3,5-cyclo-hexadiene-1,2-diol + NAD+ (R06782, EC 1.14.12.19). Catalysed by 3-phenylpropionate/trans-cinnamate dioxygenase ferredoxin reductase component: M444_04355, M444_10790, M444_12235, M444_32855; 3-phenylpropionate/trans-cinnamate dioxygenase ferredoxin component: M444_09820.
- 5-Hydroxyindoleacetaldehyde <=> 5-Hydroxyindoleacetate. 5-Hydroxyindoleacetaldehyde + NAD+ + H2O <=> 5-Hydroxyindoleacetate + H+ + NADH (R04903, EC 1.2.1.3). Catalysed by aldehyde dehydrogenase (NAD+): M444_07555, M444_08865, M444_11760, M444_19435, M444_21565, M444_28055.
- Se-Methyl-L-selenocysteine <=> Methaneselenol. Se-Methyl-L-selenocysteine + H2O <=> Pyruvate + Ammonia + Methaneselenol (R09366, EC 4.4.1.1). Catalysed by cystathionine gamma-lyase: M444_17605.
- L-Selenocysteine <=> L-Selenocystathionine. O-Phosphorylhomoserine + L-Selenocysteine <=> L-Selenocystathionine + Orthophosphate (R04944, EC 2.5.1.48). Catalysed by cystathionine gamma-synthase: M444_21730.
- Selenohomocysteine <=> L-Selenomethionine. Selenohomocysteine + 5-Methyltetrahydropteroyltri-L-glutamate <=> L-Selenomethionine + Tetrahydropteroyltri-L-glutamate (R09365, EC 2.1.1.13, 2.1.1.14). Catalysed by 5-methyltetrahydrofolate--homocysteine methyltransferase: M444_08625, M444_36335; 5-methyltetrahydropteroyltriglutamate--homocysteine methyltransferase: M444_26980.
- L-Selenomethionine <=> Methaneselenol. L-Selenomethionine + H2O <=> Methaneselenol + Ammonia + 2-Oxobutanoate (R04770, EC 4.4.1.1). Catalysed by cystathionine gamma-lyase: M444_17605.
- L-Selenomethionine <=> Selenomethionyl-tRNA(Met). ATP + L-Selenomethionine + tRNA(Met) <=> AMP + Diphosphate + Selenomethionyl-tRNA(Met) (R04773, EC 6.1.1.10). Catalysed by methionyl-tRNA synthetase: M444_27820.
- L-Selenocysteine <=> L-Selenocystathionine. O-Succinyl-L-homoserine + L-Selenocysteine <=> L-Selenocystathionine + Succinate (R04946, EC 2.5.1.48). Catalysed by cystathionine gamma-synthase: M444_21730.
- GA2 <=> Lactosylceramide. GA2 + H2O <=> Lactosylceramide + N-Acetyl-D-galactosamine (R03492, EC 3.2.1.52). Catalysed by hexosaminidase: M444_13365, M444_13960, M444_30545.
- 2',3'-Cyclic GMP <=> Guanosine 3'-phosphate. 2',3'-Cyclic GMP + H2O <=> Guanosine 3'-phosphate (R05135, EC 3.1.4.16). Catalysed by 2',3'-cyclic-nucleotide 2'-phosphodiesterase / 3'-nucleotidase: M444_10190.
- Guanosine 3'-phosphate <=> Guanosine. Guanosine 3'-phosphate + H2O <=> Guanosine + Orthophosphate (R02148, EC 3.1.3.6). Catalysed by 2',3'-cyclic-nucleotide 2'-phosphodiesterase / 3'-nucleotidase: M444_10190.
- trans-3-Chloroacrylic acid <=> trans-3-Chloroallyl aldehyde. trans-3-Chloroallyl aldehyde + H2O <=> trans-3-Chloroacrylic acid + 2 H+ (R05237, EC 1.2.1.3). Catalysed by aldehyde dehydrogenase (NAD+): M444_07555, M444_08865, M444_11760, M444_19435, M444_21565, M444_28055.
- trans-3-Chloroallyl aldehyde <=> trans-3-Chloro-2-propene-1-ol. trans-3-Chloro-2-propene-1-ol + NAD+ <=> trans-3-Chloroallyl aldehyde + NADH + H+ (R05233, EC 1.1.1.1). Catalysed by S-(hydroxymethyl)glutathione dehydrogenase / alcohol dehydrogenase: M444_08860, M444_11675.
- trans-3-Chloro-2-propene-1-ol <=> trans-1,3-Dichloropropene. trans-1,3-Dichloropropene + H2O <=> trans-3-Chloro-2-propene-1-ol + Hydrochloric acid (R05367, EC 3.8.1.5). Catalysed by haloalkane dehalogenase: M444_06220.
- cis-3-Chloroacrylic acid <=> cis-3-Chloroallyl aldehyde. cis-3-Chloroallyl aldehyde + H2O <=> cis-3-Chloroacrylic acid + 2 H+ (R05238, EC 1.2.1.3). Catalysed by aldehyde dehydrogenase (NAD+): M444_07555, M444_08865, M444_11760, M444_19435, M444_21565, M444_28055.
- cis-3-Chloroallyl aldehyde <=> cis-3-Chloro-2-propene-1-ol. cis-3-Chloro-2-propene-1-ol + NAD+ <=> cis-3-Chloroallyl aldehyde + NADH + H+ (R05234, EC 1.1.1.1). Catalysed by S-(hydroxymethyl)glutathione dehydrogenase / alcohol dehydrogenase: M444_08860, M444_11675.
- cis-3-Chloro-2-propene-1-ol <=> cis-1,3-Dichloropropene. cis-1,3-Dichloropropene + H2O <=> cis-3-Chloro-2-propene-1-ol + Hydrochloric acid (R05368, EC 3.8.1.5). Catalysed by haloalkane dehalogenase: M444_06220.
- Chloroacetic acid <=> Chloroacetaldehyde. Chloroacetaldehyde + NAD+ + H2O <=> Chloroacetic acid + NADH + H+ (R05286, EC 1.2.1.3). Catalysed by aldehyde dehydrogenase (NAD+): M444_07555, M444_08865, M444_11760, M444_19435, M444_21565, M444_28055.
- 2-Chloroethanol <=> 1,2-Dichloroethane. 1,2-Dichloroethane + H2O <=> 2-Chloroethanol + Hydrochloric acid (R05284, EC 3.8.1.5). Catalysed by haloalkane dehalogenase: M444_06220.
- Adipate semialdehyde <=> Adipate. Adipate semialdehyde + NADP+ + H2O <=> Adipate + NADPH + H+ (R05099, EC 1.2.1.4). Catalysed by NADP-dependent aldehyde dehydrogenase: M444_09735.
- Cobalt-precorrin 3 <=> Cobalt-precorrin 4. Cobalt-precorrin 3 + S-Adenosyl-L-methionine <=> Cobalt-precorrin 4 + S-Adenosyl-L-homocysteine (R05809, EC 2.1.1.131). Catalysed by precorrin-2 C20-methyltransferase / precorrin-3B C17-methyltransferase: M444_26945.
- L-Allothreonine <=> Glycine. L-Allothreonine <=> Glycine + Acetaldehyde (R06171, EC 4.1.2.48). Catalysed by threonine aldolase: M444_06470, M444_32740.
- 1D-chiro-Inositol <=> 1-Keto-D-chiro-inositol. 1D-chiro-Inositol + NAD+ <=> 1-Keto-D-chiro-inositol + NADH + H+ (R09951, EC 1.1.1.369). Catalysed by myo-inositol 2-dehydrogenase / D-chiro-inositol 1-dehydrogenase: M444_13185, M444_27295.
- Linamarin <=> Acetone cyanohydrin. Linamarin + H2O <=> Acetone cyanohydrin + beta-D-Glucose (R10040, EC 3.2.1.21). Catalysed by beta-glucosidase: M444_28405, M444_29870; beta-glucosidase: M444_05690, M444_13435.
- Propan-2-ol <=> Acetone. Propan-2-ol + NAD+ <=> Acetone + NADH + H+ (R10703, EC 1.1.1.-). Catalysed by alcohol dehydrogenase: M444_33650.
- (S)-2-Aminobutanoate <=> 2-Oxobutanoate. (S)-2-Aminobutanoate + 2-Oxoglutarate <=> 2-Oxobutanoate + L-Glutamate (R10991, EC 2.6.1.42). Catalysed by branched-chain amino acid aminotransferase: M444_08070, M444_24355.
- (S)-2-Aminobutanoate <=> gamma-L-Glutamyl-L-2-aminobutyrate. ATP + L-Glutamate + (S)-2-Aminobutanoate <=> ADP + Orthophosphate + gamma-L-Glutamyl-L-2-aminobutyrate (R10993, EC 6.3.2.2). Catalysed by glutamate---cysteine ligase: M444_29590.
- gamma-L-Glutamyl-L-2-aminobutyrate <=> Ophthalmate. ATP + gamma-L-Glutamyl-L-2-aminobutyrate + Glycine <=> ADP + Orthophosphate + Ophthalmate (R10994, EC 6.3.2.3). Catalysed by glutathione synthase: M444_23745.
- Bilirubin <=> Biliverdin. Bilirubin + Oxidised coenzyme F420-(gamma-Glu)n <=> Biliverdin + Reduced coenzyme F420-(gamma-Glu)n (R12481, EC 1.3.98.-). Catalysed by F420H(2)-dependent biliverdin reductase: M444_18770.
- Daidzin <=> Daidzein. Daidzin + H2O <=> Daidzein + beta-D-Glucose (R13051, EC 3.2.1.21). Catalysed by beta-glucosidase: M444_28405, M444_29870; beta-glucosidase: M444_05690, M444_13435.
- 2-Aminoethylphosphonate <=> Phosphonoacetaldehyde. 2-Aminoethylphosphonate + Oxygen + H2O <=> Phosphonoacetaldehyde + Ammonia + Hydrogen peroxide (R13389, EC 1.5.3.27). Catalysed by 2-(methylaminoethyl)phosphonate oxidase: M444_13620.
- Acyl-[acyl-carrier protein] + Malonyl-[acyl-carrier protein] <=> 3-Oxoacyl-[acyl-carrier protein] + CO2 + Acyl-carrier protein (R02768, EC 2.3.1.179). Catalysed by 3-oxoacyl-[acyl-carrier-protein] synthase II: M444_12045, M444_33475, M444_37735.
- 1,3,4,6-Tetrachloro-1,4-cyclohexadiene + H2O <=> 2,4,5-Trichloro-2,5-cyclohexadiene-1-ol + Hydrochloric acid (R05369, EC 3.8.1.5). Catalysed by haloalkane dehalogenase: M444_06220.
- 2,4,5-Trichloro-2,5-cyclohexadiene-1-ol + H2O <=> 2,5-Dichloro-2,5-cyclohexadiene-1,4-diol + Hydrochloric acid (R05370, EC 3.8.1.5). Catalysed by haloalkane dehalogenase: M444_06220.

## Other genes on the map
- M444_14715: stearoyl-CoA 9-desaturase [K00507; EC 1.14.19.1]
- M444_36415: fatty acid desaturase [K00507; EC 1.14.19.1]
- M444_36420: fatty acid desaturase [K00507; EC 1.14.19.1]
- M444_23520: ATP synthase F0F1 subunit A [K02108]
- M444_23530: ATP synthase F0F1 subunit B [K02109]
- M444_23525: ATP synthase subunit C [K02110]
- M444_23540: ATP synthase F0F1 subunit alpha [K02111; EC 7.1.2.2, 7.2.2.1]
- M444_23550: ATP F0F1 synthase subunit beta [K02112; EC 7.1.2.2, 7.2.2.1]
- M444_23535: ATP synthase F0F1 subunit delta [K02113]
- M444_23555: ATP synthase subunit epsilon [K02114]
- M444_23545: ATP synthase F0F1 subunit gamma [K02115]
- M444_11015: cytochrome C oxidase subunit I [K02274; EC 7.1.1.9]
- M444_11020: cytochrome C oxidase subunit II [K02275; EC 7.1.1.9]
- M444_10995: cytochrome B561 [K02276; EC 7.1.1.9]
- M444_22995: glucosamine-6-phosphate deaminase [K02564; EC 3.5.99.6]
- M444_10695: cell division protein [K03587; EC 3.4.16.4]
- M444_14535: NADH dehydrogenase [K03885; EC 1.6.5.9]
- M444_16810: NADH dehydrogenase [K03885; EC 1.6.5.9]
- M444_21970: oxidoreductase [K03885; EC 1.6.5.9]
- M444_31260: NADH dehydrogenase [K03885; EC 1.6.5.9]
- M444_10990: cystathionine beta-lyase [K03889; EC 7.1.1.8]
- M444_10985: ubiquinol-cytochrome C reductase [K03890; EC 7.1.1.8]
- M444_10980: ubiquinol-cytochrome c reductase cytochrome b subunit [K03891; EC 7.1.1.8]
- M444_09710: penicillin-binding protein [K05364]
- M444_17920: penicillin-binding protein [K05364]
- M444_23345: penicillin-binding protein [K05364]
- M444_22115: penicillin-binding protein [K05366; EC 2.4.99.28, 3.4.16.4]
- M444_12740: penicillin-binding protein [K05515; EC 3.4.16.4]
- M444_15340: hypothetical protein [K07258; EC 3.4.16.4]
- M444_21330: D-alanyl-D-alanine carboxypeptidase [K07258; EC 3.4.16.4]
- M444_35650: penicillin-binding protein [K07258; EC 3.4.16.4]
- M444_19465: D-alanyl-D-alanine carboxypeptidase [K07259; EC 3.4.16.4, 3.4.21.-]
- M444_36170: D-Ala-D-Ala carboxypeptidase [K07259; EC 3.4.16.4, 3.4.21.-]
- M444_35565: aminotransferase [K08969; EC 2.6.1.117]
- M444_23250: hypothetical protein [K14340; EC 2.4.1.-]
- M444_15685: DoxX family protein [K16937; EC 1.8.5.2]
- M444_21110: membrane protein [K16937; EC 1.8.5.2]
- M444_38025: enediyne biosynthesis protein [K21160]
- M444_38020: enediyne biosynthesis protein [K21161]
- M444_38015: RNA-binding protein [K21162]
- M444_38010: enediyne biosynthesis protein [K21163]
- M444_37990: cytochrome P450 [K21164]
- M444_37975: regulator [K21165]
- M444_37970: glucose-methanol-choline oxidoreductase [K21166]
- M444_37960: wyosine base formation domain-containing protein [K21167]
- M444_06765: acid phosphatase [K21302; EC 3.1.3.64]
- M444_30725: acid phosphatase [K21302; EC 3.1.3.64]
- M444_28970: fatty acid desaturase [K22769; EC 1.14.19.-]
- M444_28975: stearoyl-CoA 9-desaturase [K22770]
- M444_11010: cytochrome C oxidase subunit IV [K27109; EC 7.1.1.9]

## Modules complete in this genome
- Valine/isoleucine biosynthesis, pyruvate => valine / 2-oxobutanoate => isoleucine (M00019)
- Serine biosynthesis, glycerate-3P => serine (M00020)
- Cysteine biosynthesis, serine => cysteine (M00021)
- GABA (gamma-Aminobutyrate) shunt (M00027)
- C10-C20 isoprenoid biosynthesis, bacteria (M00364)
- C10-C20 isoprenoid biosynthesis, archaea (M00365)
- Histidine biosynthesis, PRPP => histidine (M00026)
- Ornithine biosynthesis, glutamate => ornithine (M00028)
- De novo purine biosynthesis, PRPP + glutamine => IMP (M00048)
- Adenine ribonucleotide biosynthesis, IMP => ADP,ATP (M00049)
- Guanine ribonucleotide biosynthesis, IMP => GDP,GTP (M00050)
- Pyrimidine ribonucleotide biosynthesis, UMP => UDP/UTP,CDP/CTP (M00052)
- Deoxyribonucleotide biosynthesis, ADP/GDP/CDP/UDP => dATP/dGTP/dCTP/dUTP (M00053)
- beta-Oxidation, acyl-CoA synthesis (M00086)
- Cysteine biosynthesis, homocysteine + serine => cysteine (M00338)
- NADH:quinone oxidoreductase, prokaryotes (M00144)
- Succinate dehydrogenase, prokaryotes (M00149)
- Citrate cycle, first carbon oxidation, oxaloacetate => 2-oxoglutarate (M00010)
- Citrate cycle, second carbon oxidation, 2-oxoglutarate => oxaloacetate (M00011)
- Glyoxylate cycle (M00012)
- Glycolysis, core module involving three-carbon compounds (M00002)
- Gluconeogenesis, oxaloacetate => fructose-6P (M00003)
- Pentose phosphate pathway (Pentose phosphate cycle) (M00004)
- PRPP biosynthesis, ribose-5P => PRPP (M00005)
- Pentose phosphate pathway, oxidative phase, glucose-6P => ribulose-5P (M00006)
- Glycolysis (Embden-Meyerhof pathway), glucose => pyruvate (M00001)
- NAD biosynthesis, aspartate => quinolinate => NAD (M00115)
- Glutathione biosynthesis, glutamate => glutathione (M00118)
- Pantothenate biosynthesis, valine/L-aspartate => pantothenate (M00119)
- Pentose phosphate pathway, non-oxidative phase, fructose-6P => ribose-5P (M00007)
- Citrate cycle (TCA cycle, Krebs cycle) (M00009)
- Proline biosynthesis, glutamate => proline (M00015)
- Lysine biosynthesis, succinyl-DAP pathway, aspartate => lysine (M00016)
- Threonine biosynthesis, aspartate => homoserine => threonine (M00018)
- Coenzyme A biosynthesis, pantothenate => CoA (M00120)
- Cobalamin biosynthesis, cobyrinate a,c-diamide => cobalamin (M00122)
- Biotin biosynthesis, pimeloyl-ACP/CoA => biotin (M00123)
- C5 isoprenoid biosynthesis, non-mevalonate pathway (M00096)
- Lycopene biosynthesis, geranylgeranyl-PP => lycopene (M00097)
- Propanoyl-CoA metabolism, propanoyl-CoA => succinyl-CoA (M00741)
- Assimilatory sulfate reduction, sulfate => H2S (M00176)
- Purine degradation, xanthine => urea (M00546)
- Cytochrome bc1 complex respiratory unit (M00151)
- Cytochrome c oxidase, prokaryotes (M00155)
- Glycine cleavage system (M00621)
- Galactose degradation, Leloir pathway, galactose => alpha-D-glucose-1P (M00632)
- UDP-Gal biosynthesis, Gal => UDP-Gal (M00554)
- Isoleucine biosynthesis, threonine => 2-oxobutanoate => isoleucine (M00570)
- F-type ATPase, prokaryotes and chloroplasts (M00157)
- Phosphate acetyltransferase-acetate kinase pathway, acetyl-CoA => acetate (M00579)
- Leucine biosynthesis, 2-oxoisovalerate => 2-oxoisocaproate (M00432)
- CAM (Crassulacean acid metabolism), dark (M00168)
- Pyruvate oxidation, pyruvate => acetyl-CoA (M00307)
- beta-Oxidation (M00087)
- Phosphatidylethanolamine (PE) biosynthesis, PA => PS => PE (M00093)
- 9-membered enediyne core biosynthesis, malonyl-CoA => 3-hydroxyhexadeca-4,6,8,10,12,14-hexaenoyl-ACP => 9-membered enediyne core (M00824)
- Arginine biosynthesis, ornithine => arginine (M00844)
- Siroheme biosynthesis, glutamyl-tRNA => siroheme (M00846)
- dTDP-6-deoxy-D-allose biosynthesis (M00794)
- Lipoic acid biosynthesis, plants and bacteria, octanoyl-ACP => dihydrolipoyl-E2/H (M00881)
- Pyrimidine deoxyribonucleotide biosynthesis, UDP => dTTP (M00938)
- Proline degradation, proline => glutamate (M00970)
- Proline metabolism (M00972)
- Guanine ribonucleotide degradation, GMP => Urate (M00959)
- Heme biosynthesis, bacteria, glutamyl-tRNA => coproporphyrin III => heme (M00926)
- UDP-GlcNAc biosynthesis, prokaryotes, Fru-6P => UDP-GlcNAc (M00909)
- Adenine ribonucleotide degradation, AMP => Urate (M00958)
- Pyridoxal phosphate biosynthesis, R5P + glyceraldehyde-3P + glutamine => pyridoxal-P (M00916)
- Menaquinone biosynthesis, futalosine pathway (M00930)
- UDP-MurNAc biosynthesis, Fru-6P => UDP-MurNAc (M00995)
- GDP-L-Fuc biosynthesis, GDP-Man => GDP-L-Fuc (M01016)
- Ornithine-ammonia cycle (M00978)
- GDP-D-Rha4N biosynthesis, Fru-6P => GDP-D-Rha4N (M01006)
- GDP-Man biosynthesis, Fru-6P => GDP-Man (M01000)

## Related pathways
- Glycolysis / Gluconeogenesis; Citrate cycle (TCA cycle); Pentose phosphate pathway; Pentose and glucuronate interconversions; Fructose and mannose metabolism; Galactose metabolism; Ascorbate and aldarate metabolism; Fatty acid biosynthesis; Fatty acid degradation; Mycolic acid biosynthesis; Ubiquinone and other terpenoid-quinone biosynthesis; Oxidative phosphorylation; Arginine biosynthesis; Purine metabolism; Pyrimidine metabolism; Alanine, aspartate and glutamate metabolism; Tetracycline biosynthesis; Glycine, serine and threonine metabolism; Monobactam biosynthesis; Cysteine and methionine metabolism; Valine, leucine and isoleucine degradation; Valine, leucine and isoleucine biosynthesis; Lysine biosynthesis; Lysine degradation; Penicillin and cephalosporin biosynthesis; Arginine and proline metabolism; Carbapenem biosynthesis; Histidine metabolism; Tyrosine metabolism; Phenylalanine metabolism; Chlorocyclohexane and chlorobenzene degradation; Benzoate degradation; Tryptophan metabolism; Phenylalanine, tyrosine and tryptophan biosynthesis; Novobiocin biosynthesis; Phenazine biosynthesis; beta-Alanine metabolism; Taurine and hypotaurine metabolism; Phosphonate and phosphinate metabolism; Selenocompound metabolism; Cyanoamino acid metabolism; D-Amino acid metabolism; Glutathione metabolism; Starch and sucrose metabolism; Other glycan degradation; Other types of O-glycan biosynthesis; Mannose type O-glycan biosynthesis; Amino sugar and nucleotide sugar metabolism; Streptomycin biosynthesis; Biosynthesis of 12-, 14- and 16-membered macrolides; Polyketide sugar unit biosynthesis; Acarbose and validamycin biosynthesis; Biosynthesis of various nucleotide sugars; O-Antigen repeat unit biosynthesis; Exopolysaccharide biosynthesis; Peptidoglycan biosynthesis; Teichoic acid biosynthesis; Glycerolipid metabolism; Inositol phosphate metabolism; Glycerophospholipid metabolism; Ether lipid metabolism; Arabinogalactan biosynthesis - Mycobacterium; alpha-Linolenic acid metabolism; Sphingolipid metabolism; Pyruvate metabolism; Dioxin degradation; Xylene degradation; Toluene degradation; Chloroalkane and chloroalkene degradation; Naphthalene degradation; Aminobenzoate degradation; Glyoxylate and dicarboxylate metabolism; Nitrotoluene degradation; Propanoate metabolism; Styrene degradation; Butanoate metabolism; C5-Branched dibasic acid metabolism; One carbon pool by folate; Methane metabolism; Carbon fixation by Calvin cycle; Other carbon fixation pathways; Thiamine metabolism; Riboflavin metabolism; Vitamin B6 metabolism; Nicotinate and nicotinamide metabolism; Pantothenate and CoA biosynthesis; Biotin metabolism; Lipoic acid metabolism; Folate biosynthesis; Porphyrin metabolism; Terpenoid backbone biosynthesis; Limonene degradation; Carotenoid biosynthesis; Pinene, camphor and geraniol degradation; Sesquiterpenoid and triterpenoid biosynthesis; Nitrogen metabolism; Sulfur metabolism; Caprolactam degradation; Degradation of flavonoids; Steroid degradation; Biosynthesis of various antibiotics; Biosynthesis of various plant secondary metabolites; Biosynthesis of unsaturated fatty acids; Biosynthesis of siderophore group nonribosomal peptides; Biosynthesis of type II polyketide backbone; Biosynthesis of type II polyketide products; Biosynthesis of enediyne antibiotics
